Inositol phosphate metabolism in Fusarium graminearum
Subsystem of Fusarium_graminearum_carvefungi_52biomass_shared_interface (JorgeAEP/JorgeEspejel_MasterThesis), a genome-scale metabolic model of Fusarium graminearum. It holds 9 reactions and 10 genes.
The model file names no subsystems; reactions are grouped by the subsystem or pathway that their identifiers have in BiGG, VMH, KEGG or MetaCyc, so a group may be only a fragment of its pathway.

reaction | equation | compartment | EC | gene rule | PMID
UF01295_C: ATP:1-phosphatidyl-1D-myo-inositol 3-phosphotransferase (2.7.1.137|2.7.1.154) | ATP(4-) + 1-phosphatidyl-1D-myo-inositol(1-) => ADP(3-) + H+ + 1-phosphatidyl-1D-myo-inositol 3-phosphate(3-) | cytosol | 2.7.1.137, 2.7.1.154, 2.7.11.1 | FGSG_05519 | -
UF01299_C: ATP:1-phosphatidyl-1D-myo-inositol-3-phosphate 5-phosphotransferase (2.7.1.150) | ATP(4-) + 1-phosphatidyl-1D-myo-inositol 3-phosphate(3-) => ADP(3-) + H+ + 1-phosphatidyl-1D-myo-inositol 3,5-bisphosphate(5-) | cytosol | 2.7.1.150 | FGSG_11742 | -
UF01662_C: 1-Phosphatidyl-1D-myo-inositol 3-phosphate 3-phosphohydrolase (3.1.3.64|3.1.3.67) | water + 1-phosphatidyl-1D-myo-inositol 3-phosphate(3-) => hydrogenphosphate + 1-phosphatidyl-1D-myo-inositol(1-) | cytosol | 3.1.3.64, 3.1.3.67 | FGSG_05432 | -
UF01376_C: ATP:1-Phosphatidyl-1D-myo-inositol 4-phosphotransferase (2.7.1.67) | ATP(4-) + 1-phosphatidyl-1D-myo-inositol(1-) => ADP(3-) + H+ + 1-phosphatidyl-1D-myo-inositol 4-phosphate(3-) | cytosol | 2.7.1.67 | FGSG_01161 | -
UF01377_C: ATP:1-phosphatidyl-1D-myo-inositol-4-phosphate 5-phosphotransferase (2.7.1.68) | ATP(4-) + 1-phosphatidyl-1D-myo-inositol 4-phosphate(3-) => ADP(3-) + H+ + 1-phosphatidyl-1D-myo-inositol 4,5-bisphosphate(5-) | cytosol | 2.7.1.68 | FGSG_05477 | -
UF01634_C: Phosphatidyl-myo-inositol-4.5-bisphosphate 4-phosphohydrolase (3.1.3.36) | water + 1-phosphatidyl-1D-myo-inositol 4,5-bisphosphate(5-) => hydrogenphosphate + 1-phosphatidyl-1D-myo-inositol 4-phosphate(3-) | cytosol | 3.1.3.36 | FGSG_01243 | -
UF01705_C: 1-Phosphatidyl-D-myo-inositol inositolphosphohydrolase (3.1.4.3|3.1.4.11|4.6.1.13) | water + 1-phosphatidyl-1D-myo-inositol(1-) => 1,2-diacyl-sn-glycerol + H+ + 1D-myo-inositol 1-phosphate | cytosol | 3.1.4.3, 3.1.4.11, 4.6.1.13 | FGSG_00423 | -
UF01631_C: 1D-myo-inositol 1-phosphate phosphohydrolase (3.1.3.25) | water + 1D-myo-inositol 1-phosphate => myo-Inositol + hydrogenphosphate | cytosol | 3.1.3.25 | XP_011324277.1 or XP_011317827.1 | -
UF01485_C: CDP-diacylglycerol:myo-inositol 3-phosphatidyltransferase (2.7.8.11) | CDP-diacylglycerol(2-) + myo-Inositol => CMP(2-) + H+ + 1-phosphatidyl-1D-myo-inositol(1-) | cytosol | 2.7.8.11 | FGSG_05154 | -